Reactions with no subsystem in Parasutterella excrementihominis YIT 11859
Subsystem of EMBL GEMs Parasutterella excrementihominis YIT 11859, a genome-scale metabolic model of Parasutterella excrementihominis YIT 11859. It holds 7 reactions and 6 genes.

1. Acetaldehyde:ferredoxin oxidoreductase (AOR_CL)
   Acetaldehyde + H2O + Ferredoxin (oxidized form 4:2) => Acetate + 3 H+ + Ferredoxin (reduced form 4:2)  (cytosol)
   Genes: HMPREF9439_RS08790 or HMPREF9439_RS05720

2. Pyruvate synthase (POR_2)
   CoA + Pyruvate + Ferredoxin (oxidized form 4:2) <=> Acetyl-CoA + CO2 + H+ + Ferredoxin (reduced form 4:2)  (cytosol)

3. 4 carboxymuconolactone decarboxylase (CMLDC), EC 4.1.1.44
   4-Carboxymuconolactone => CO2 + H+ + 5-Oxo-4,5-dihydrofuran-2-acetate  (cytosol)

4. Oxygen Independent coproporphyrinogen-III oxidase (CPPPGOAN2_1)
   2 S-Adenosyl-L-methionine + Coproporphyrinogen III + 2 NADPH + 2 Ferredoxin (oxidized form 4:2) => 2 CO2 + 2 5'-Deoxyadenosine + 2 H+ + 2 L-Methionine + 2 NADP+ + Protoporphyrinogen IX + 2 Ferredoxin (reduced form 4:2)  (cytosol)
   Genes: hutW

5. Biomass reaction (Growth)
   0.000215957 10-Formyltetrahydrofolate + 0.497466 L-Alanine + 0.000215957 S-Adenosyl-L-methionine + 0.286451 L-Arginine + 0.233442 L-Asparagine + 0.233442 L-Aspartate + 52.4155 ATP + 0.00504062 Calcium + 0.00504062 Chloride + 0.000557809 CoA + 9.68419e-05 Co2+ + 0.129292 CTP + 0.000686609 Cu2+ + 0.0886878 L-Cysteine + 0.0253397 DATP + 0.0261638 DCTP + 0.0261638 DGTP + 0.0253397 DTTP + 0.000215957 FAD + 0.00650293 Fe2+ + 0.00756142 Fe3+ + 0.254849 L-Glutamine + 0.254849 L-Glutamate + 0.59329 Glycine + 0.208303 GTP + 47.0666 H2O + 0.0917461 L-Histidine + 0.281354 L-Isoleucine + 0.189029 Potassium + 0.436303 L-Leucine + 0.332324 L-Lysine + 0.148832 L-Methionine + 0.00840103 Magnesium + 0.000215957 5,10-Methylenetetrahydrofolate + 0.000669178 Mn2+ + 9.68419e-05 Menaquinol 8 + 0.00177318 NAD+ + 0.000432883 NADP+ + 0.179414 L-Phenylalanine + 0.214074 L-Proline + 0.000215957 Pyridoxal 5'-phosphate + 0.000215957 Riboflavin + 0.208977 L-Serine + 0.004201 Sulfate + 0.000215957 5,6,7,8-Tetrahydrofolate + 0.000215957 Thiamine diphosphate + 0.245675 L-Threonine + 0.0550478 L-Tryptophan + 0.133541 L-Tyrosine + 0.0968419 Undecaprenyl-diphospho-N-acetylmuramoyl-(N-acetylglucosamine)-L-ala-D-glu-meso-2,6-diaminopimeloyl-D-ala-D-ala + 0.139553 UTP + 0.409798 L-Valine + 0.000330231 Zinc => 52.2462 ADP + 52.2462 H+ + 52.242 Phosphate + 0.749462 Diphosphate  (cytosol)

6. Flavodoxin reductase (NADPH) (FLDR), EC 1.19.1.1, 1.19.1.
   H+ + NADPH + Flavodoxin (oxidized) - obsolete => NADP+ + Flavodoxin (reduced) - obsolete  (cytosol)
   Genes: (bcsZ and WP_008810601.1) or (bcsZ and ygfZ)

7. SCYSSL (SCYSSL_1)
   2 Reduced glutathione + S-Sulfo-L-cysteine <=> L-Cysteine + Oxidized glutathione + H+ + Sulfite  (cytosol)

Genes: HMPREF9439_RS08790, HMPREF9439_RS05720, hutW, bcsZ, WP_008810601.1, ygfZ